AGORA2 Enterococcus faecalis B2255: Fatty acid synthesis
Organism: Enterococcus faecalis B2255
109 reactions and 6 genes.

1. 2-methylpropionyl-ACPmalonyl-[acyl-carrier-protein] C-acyltransferase (decarboxylating) (3OAS2M3), EC 2.3.1.41
   2-methylpropionyl-ACP,isobutyryl-ACP + H+ + Malonyl-[acyl-carrier protein] -> 4-methyl-3-oxo-pentanoyl-ACP + acyl carrier protein + CO2  (cytosol)
   Genes: (S9S_RS05870 or S9S_RS17965) and S9S_RS17990
   MetaNetX MNXR47568

2. 4-methyl-3-oxo-pentanoyl-ACPNADP+ oxidoreductase (3OAR4M5), EC 1.1.1.100
   4-methyl-3-oxo-pentanoyl-ACP + H+ + NADPH <-> 4-methyl-3-hydroxy-pentanoyl-ACP + NADP+  (cytosol)
   Genes: S9S_RS17970
   MetaNetX MNXR27684

3. 3-methylbutanoyl-ACPmalonyl-[acyl-carrier-protein] C-acyltransferase (decarboxylating) (3OAS3M4), EC 2.3.1.41
   3-methylbutanoyl-ACP,isovaleryl-ACP + H+ + Malonyl-[acyl-carrier protein] -> 5-methyl-3-oxo-hexanoyl-ACP + acyl carrier protein + CO2  (cytosol)
   Genes: S9S_RS17990 and (S9S_RS17965 or S9S_RS05870)
   MetaNetX MNXR47561

4. 5-methyl-3-oxo-hexanoyl-ACPNADP+ oxidoreductase (3OAR5M6), EC 1.1.1.100
   5-methyl-3-oxo-hexanoyl-ACP + H+ + NADPH <-> 5-methyl-3-hydroxy-hexanoyl-ACP + NADP+  (cytosol)
   Genes: S9S_RS17970
   MetaNetX MNXR27659

5. 5-methyl-3-hydroxy-hexanoyl-ACP hydro-lyase (3HAD5M6), EC 4.2.1.59
   5-methyl-3-hydroxy-hexanoyl-ACP -> 5-methyl-trans-hex-2-enoyl-ACP + H2O  (cytosol)
   MetaNetX MNXR27660

6. 5-methyl-trans-hex-2-enoyl-ACPNAD+ oxidoreductase (A-specific) (EAR5M6x), EC 1.3.1.9
   5-methyl-trans-hex-2-enoyl-ACP + H+ + NADH -> 5-methyl-hexanoyl-ACP + NAD+  (cytosol)
   Genes: S9S_RS05865
   MetaNetX MNXR27713

7. 5-methyl-hexanoyl-ACPmalonyl-[acyl-carrier-protein] C-acyltransferase (decarboxylating) (3OAS5M6), EC 2.3.1.41
   5-methyl-hexanoyl-ACP + H+ + Malonyl-[acyl-carrier protein] -> 7-methyl-3-oxo-octanoyl-ACP + acyl carrier protein + CO2  (cytosol)
   Genes: S9S_RS17990 and (S9S_RS05870 or S9S_RS17965)
   MetaNetX MNXR47562

8. 7-methyl-3-oxo-octanoyl-ACPNADP+ oxidoreductase (3OAR7M8), EC 1.1.1.100
   7-methyl-3-oxo-octanoyl-ACP + H+ + NADPH <-> 7-methyl-3-hydroxy-octanoyl-ACP + NADP+  (cytosol)
   Genes: S9S_RS17970
   MetaNetX MNXR27663

9. 7-methyl-3-hydroxy-octanoyl-ACP hydro-lyase (3HAD7M8), EC 4.2.1.59
   7-methyl-3-hydroxy-octanoyl-ACP -> 7-methyl-trans-oct-2-enoyl-ACP + H2O  (cytosol)
   MetaNetX MNXR27664

10. 7-methyl-trans-oct-2-enoyl-ACPNAD+ oxidoreductase (A-specific) (EAR7M8x), EC 1.3.1.9
   7-methyl-trans-oct-2-enoyl-ACP + H+ + NADH -> 7-methyl-octanoyl-ACP + NAD+  (cytosol)
   Genes: S9S_RS05865
   MetaNetX MNXR27714

11. 7-methyl-octanoyl-ACPmalonyl-[acyl-carrier-protein] C-acyltransferase (decarboxylating) (3OAS7M8), EC 2.3.1.41
   7-methyl-octanoyl-ACP + H+ + Malonyl-[acyl-carrier protein] -> 9-methyl-3-oxo-decanoyl-ACP + acyl carrier protein + CO2  (cytosol)
   Genes: S9S_RS17990 and (S9S_RS17965 or S9S_RS05870)
   MetaNetX MNXR47563

12. 9-methyl-3-oxo-decanoyl-ACPNADP+ oxidoreductase (3OAR9M10), EC 1.1.1.100
   9-methyl-3-oxo-decanoyl-ACP + H+ + NADPH <-> 9-methyl-3-hydroxy-decanoyl-ACP + NADP+  (cytosol)
   Genes: S9S_RS17970
   MetaNetX MNXR27667

13. 9-methyl-3-hydroxy-decanoyl-ACP hydro-lyase (3HAD9M10), EC 4.2.1.59
   9-methyl-3-hydroxy-decanoyl-ACP -> 9-methyl-trans-dec-2-enoyl-ACP + H2O  (cytosol)
   MetaNetX MNXR27668

14. 9-methyl-trans-dec-2-enoyl-ACPNAD+ oxidoreductase (A-specific) (EAR9M10x), EC 1.3.1.9
   9-methyl-trans-dec-2-enoyl-ACP + H+ + NADH -> 9-methyl-decanoyl-ACP + NAD+  (cytosol)
   Genes: S9S_RS05865
   MetaNetX MNXR27715

15. 9-methyl-decanoyl-ACPmalonyl-[acyl-carrier-protein] C-acyltransferase (decarboxylating) (3OAS9M10), EC 2.3.1.41
   9-methyl-decanoyl-ACP + H+ + Malonyl-[acyl-carrier protein] -> 11-methyl-3-oxo-dodecanoyl-ACP + acyl carrier protein + CO2  (cytosol)
   Genes: (S9S_RS17965 or S9S_RS05870) and S9S_RS17990
   MetaNetX MNXR47564

16. 11-methyl-3-oxo-dodecanoyl-ACPNADP+ oxidoreductase (3OAR11M12), EC 1.1.1.100
   11-methyl-3-oxo-dodecanoyl-ACP + H+ + NADPH <-> 11-methyl-3-hydroxy-dodecanoyl-ACP + NADP+  (cytosol)
   Genes: S9S_RS17970
   MetaNetX MNXR27671

17. 11-methyl-3-hydroxy-dodecanoyl-ACP hydro-lyase (3HAD11M12), EC 4.2.1.59
   11-methyl-3-hydroxy-dodecanoyl-ACP -> 11-methyl-trans-dodec-2-enoyl-ACP + H2O  (cytosol)
   MetaNetX MNXR27672

18. 11-methyl-trans-dodec-2-enoyl-ACPNAD+ oxidoreductase (A-specific) (EAR11M12x), EC 1.3.1.9
   11-methyl-trans-dodec-2-enoyl-ACP + H+ + NADH -> 11-methyl-dodecanoyl-ACP + NAD+  (cytosol)
   Genes: S9S_RS05865
   MetaNetX MNXR27716

19. 11-methyl-dodecanoyl-ACPmalonyl-[acyl-carrier-protein] C-acyltransferase (decarboxylating) (3OAS11M12), EC 2.3.1.41
   11-methyl-dodecanoyl-ACP + H+ + Malonyl-[acyl-carrier protein] -> 13-methyl-3-oxo-tetra-decanoyl-ACP + acyl carrier protein + CO2  (cytosol)
   Genes: (S9S_RS17965 or S9S_RS05870) and S9S_RS17990
   MetaNetX MNXR47565

20. 13-methyl-3-oxo-tetra-decanoyl-ACPNADP+ oxidoreductase (3OAR13M14), EC 1.1.1.100
   13-methyl-3-oxo-tetra-decanoyl-ACP + H+ + NADPH <-> 13-methyl-3-hydroxy-tetra-decanoyl-ACP + NADP+  (cytosol)
   Genes: S9S_RS17970
   MetaNetX MNXR27675

21. 13-methyl-3-hydroxy-tetra-decanoyl-ACP hydro-lyase (3HAD13M14), EC 4.2.1.59
   13-methyl-3-hydroxy-tetra-decanoyl-ACP -> 13-methyl-trans-tetra-dec-2-enoyl-ACP + H2O  (cytosol)
   MetaNetX MNXR27676

22. 13-methyl-trans-tetra-dec-2-enoyl-ACPNAD+ oxidoreductase (A-specific) (EAR13M14x), EC 1.3.1.9
   13-methyl-trans-tetra-dec-2-enoyl-ACP + H+ + NADH -> 13-methyl-tetra-decanoyl-ACP + NAD+  (cytosol)
   Genes: S9S_RS05865
   MetaNetX MNXR27717

23. 13-methyl-tetra-decanoyl-ACPmalonyl-[acyl-carrier-protein] C-acyltransferase (decarboxylating) (3OAS13M14), EC 2.3.1.41
   13-methyl-tetra-decanoyl-ACP + H+ + Malonyl-[acyl-carrier protein] -> 15-methyl-3-oxo-hexa-decanoyl-ACP + acyl carrier protein + CO2  (cytosol)
   Genes: S9S_RS17990 and (S9S_RS17965 or S9S_RS05870)
   MetaNetX MNXR47566

24. 15-methyl-3-oxo-hexa-decanoyl-ACPNADP+ oxidoreductase (3OAR15M16), EC 1.1.1.100
   15-methyl-3-oxo-hexa-decanoyl-ACP + H+ + NADPH <-> 15-methyl-3-hydroxy-hexa-decanoyl-ACP + NADP+  (cytosol)
   Genes: S9S_RS17970
   MetaNetX MNXR27679

25. 15-methyl-3-hydroxy-hexa-decanoyl-ACP hydro-lyase (3HAD15M16), EC 4.2.1.59
   15-methyl-3-hydroxy-hexa-decanoyl-ACP -> 15-methyl-trans-hexa-dec-2-enoyl-ACP + H2O  (cytosol)
   MetaNetX MNXR27680

26. 15-methyl-trans-hexa-dec-2-enoyl-ACPNAD+ oxidoreductase (A-specific) (EAR15M16x), EC 1.3.1.9
   15-methyl-trans-hexa-dec-2-enoyl-ACP + H+ + NADH -> 15-methyl-hexa-decanoyl-ACP + NAD+  (cytosol)
   Genes: S9S_RS05865
   MetaNetX MNXR27718

27. 4-methyl-3-oxo-hexanoyl-ACPmalonyl-[acyl-carrier-protein] C-acyltransferase (decarboxylating) (3OAS4M3O6), EC 2.3.1.41
   2-methylbutanoyl-ACP,2-methylbutyryl-ACP + H+ + Malonyl-[acyl-carrier protein] -> 4-methyl-3-oxo-hexanoyl-ACP + acyl carrier protein + CO2  (cytosol)
   Genes: S9S_RS17990 and (S9S_RS05870 or S9S_RS17965)
   MetaNetX MNXR47554

28. 4-methyl-3-oxo-hexanoyl-ACPNADP+ oxidoreductase (3OAR4M6), EC 1.1.1.100
   4-methyl-3-oxo-hexanoyl-ACP + H+ + NADPH <-> 4-methyl-3-hydroxy-hexanoyl-ACP + NADP+  (cytosol)
   Genes: S9S_RS17970
   MetaNetX MNXR27634

29. 4-methyl-3-hydroxy-hexanoyl-ACP hydro-lyase (3HAD4M6), EC 4.2.1.59
   4-methyl-3-hydroxy-hexanoyl-ACP -> 4-methyl-trans-hex-2-enoyl-ACP + H2O  (cytosol)
   MetaNetX MNXR27635

30. 4-methyl-trans-hex-2-enoyl-ACPNAD+ oxidoreductase (A-specific) (EAR4M6x), EC 1.3.1.9
   4-methyl-trans-hex-2-enoyl-ACP + H+ + NADH -> 4-methyl-hexanoyl-ACP + NAD+  (cytosol)
   Genes: S9S_RS05865
   MetaNetX MNXR27707

31. 4-methyl-hexanoyl-ACPmalonyl-[acyl-carrier-protein] C-acyltransferase (decarboxylating) (3OAS4M6), EC 2.3.1.41
   4-methyl-hexanoyl-ACP + H+ + Malonyl-[acyl-carrier protein] -> 6-methyl-3-oxo-octanoyl-ACP + acyl carrier protein + CO2  (cytosol)
   Genes: S9S_RS17990 and (S9S_RS17965 or S9S_RS05870)
   MetaNetX MNXR47555

32. 6-methyl-3-oxo-octanoyl-ACPNADP+ oxidoreductase (3OAR6M8), EC 1.1.1.100
   6-methyl-3-oxo-octanoyl-ACP + H+ + NADPH <-> 6-methyl-3-hydroxy-octanoyl-ACP + NADP+  (cytosol)
   Genes: S9S_RS17970
   MetaNetX MNXR27638

33. 6-methyl-3-hydroxy-octanoyl-ACP hydro-lyase (3HAD6M8), EC 4.2.1.59
   6-methyl-3-hydroxy-octanoyl-ACP -> 6-methyl-trans-oct-2-enoyl-ACP + H2O  (cytosol)
   MetaNetX MNXR27639

34. 6-methyl-trans-oct-2-enoyl-ACPNAD+ oxidoreductase (A-specific) (EAR6M8x), EC 1.3.1.9
   6-methyl-trans-oct-2-enoyl-ACP + H+ + NADH -> 6-methyl-octanoyl-ACP + NAD+  (cytosol)
   Genes: S9S_RS05865
   MetaNetX MNXR27708

35. 6-methyl-octanoyl-ACPmalonyl-[acyl-carrier-protein] C-acyltransferase (decarboxylating) (3OAS6M8), EC 2.3.1.41
   6-methyl-octanoyl-ACP + H+ + Malonyl-[acyl-carrier protein] -> 8-methyl-3-oxo-decanoyl-ACP + acyl carrier protein + CO2  (cytosol)
   Genes: S9S_RS17990 and (S9S_RS05870 or S9S_RS17965)
   MetaNetX MNXR47556

36. 8-methyl-3-oxo-decanoyl-ACPNADP+ oxidoreductase (3OAR8M10), EC 1.1.1.100
   8-methyl-3-oxo-decanoyl-ACP + H+ + NADPH <-> 8-methyl-3-hydroxy-decanoyl-ACP + NADP+  (cytosol)
   Genes: S9S_RS17970
   MetaNetX MNXR27642

37. 8-methyl-3-hydroxy-decanoyl-ACP hydro-lyase (3HAD8M10), EC 4.2.1.59
   8-methyl-3-hydroxy-decanoyl-ACP -> 8-methyl-trans-dec-2-enoyl-ACP + H2O  (cytosol)
   MetaNetX MNXR27643

38. 8-methyl-trans-dec-2-enoyl-ACPNAD+ oxidoreductase (A-specific) (EAR8M10x), EC 1.3.1.9
   8-methyl-trans-dec-2-enoyl-ACP + H+ + NADH -> 8-methyl-decanoyl-ACP + NAD+  (cytosol)
   Genes: S9S_RS05865
   MetaNetX MNXR27709

39. 8-methyl-decanoyl-ACPmalonyl-[acyl-carrier-protein] C-acyltransferase (decarboxylating) (3OAS8M10), EC 2.3.1.41
   8-methyl-decanoyl-ACP + H+ + Malonyl-[acyl-carrier protein] -> 10-methyl-3-oxo-dodecanoyl-ACP + acyl carrier protein + CO2  (cytosol)
   Genes: (S9S_RS17965 or S9S_RS05870) and S9S_RS17990
   MetaNetX MNXR47557

40. 10-methyl-3-oxo-dodecanoyl-ACPNADP+ oxidoreductase (3OAR10M12), EC 1.1.1.100
   10-methyl-3-oxo-dodecanoyl-ACP + H+ + NADPH <-> 10-methyl-3-hydroxy-dodecanoyl-ACP + NADP+  (cytosol)
   Genes: S9S_RS17970
   MetaNetX MNXR27646

41. 10-methyl-3-hydroxy-dodecanoyl-ACP hydro-lyase (3HAD10M12), EC 4.2.1.59
   10-methyl-3-hydroxy-dodecanoyl-ACP -> 10-methyl-trans-dodec-2-enoyl-ACP + H2O  (cytosol)
   MetaNetX MNXR27647

42. 10-methyl-trans-dodec-2-enoyl-ACPNAD+ oxidoreductase (A-specific) (EAR10M12x), EC 1.3.1.9
   10-methyl-trans-dodec-2-enoyl-ACP + H+ + NADH -> 10-methyl-dodecanoyl-ACP + NAD+  (cytosol)
   Genes: S9S_RS05865
   MetaNetX MNXR27710

43. 10-methyl-dodecanoyl-ACPmalonyl-[acyl-carrier-protein] C-acyltransferase (decarboxylating) (3OAS10M12), EC 2.3.1.41
   10-methyl-dodecanoyl-ACP + H+ + Malonyl-[acyl-carrier protein] -> 12-methyl-3-oxo-tetra-decanoyl-ACP + acyl carrier protein + CO2  (cytosol)
   Genes: S9S_RS17990 and (S9S_RS05870 or S9S_RS17965)
   MetaNetX MNXR47558

44. 12-methyl-3-oxo-tetra-decanoyl-ACPNADP+ oxidoreductase (3OAR12M14), EC 1.1.1.100
   12-methyl-3-oxo-tetra-decanoyl-ACP + H+ + NADPH <-> 12-methyl-3-hydroxy-tetra-decanoyl-ACP + NADP+  (cytosol)
   Genes: S9S_RS17970
   MetaNetX MNXR27650

45. 12-methyl-3-hydroxy-tetra-decanoyl-ACP hydro-lyase (3HAD12M14), EC 4.2.1.59
   12-methyl-3-hydroxy-tetra-decanoyl-ACP -> 12-methyl-trans-tetra-dec-2-enoyl-ACP + H2O  (cytosol)
   MetaNetX MNXR27651

46. 12-methyl-trans-tetra-dec-2-enoyl-ACPNAD+ oxidoreductase (A-specific) (EAR12M14x), EC 1.3.1.9
   12-methyl-trans-tetra-dec-2-enoyl-ACP + H+ + NADH -> 12-methyl-tetra-decanoyl-ACP + NAD+  (cytosol)
   Genes: S9S_RS05865
   MetaNetX MNXR27711

47. 12-methyl-tetra-decanoyl-ACPmalonyl-[acyl-carrier-protein] C-acyltransferase (decarboxylating) (3OAS12M14), EC 2.3.1.41
   12-methyl-tetra-decanoyl-ACP + H+ + Malonyl-[acyl-carrier protein] -> 14-methyl-3-oxo-hexa-decanoyl-ACP + acyl carrier protein + CO2  (cytosol)
   Genes: S9S_RS17990 and (S9S_RS17965 or S9S_RS05870)
   MetaNetX MNXR47559

48. 14-methyl-3-oxo-hexa-decanoyl-ACPNADP+ oxidoreductase (3OAR14M16), EC 1.1.1.100
   14-methyl-3-oxo-hexa-decanoyl-ACP + H+ + NADPH <-> 14-methyl-3-hydroxy-hexa-decanoyl-ACP + NADP+  (cytosol)
   Genes: S9S_RS17970
   MetaNetX MNXR27654

49. 14-methyl-3-hydroxy-hexa-decanoyl-ACP hydro-lyase (3HAD14M16), EC 4.2.1.59
   14-methyl-3-hydroxy-hexa-decanoyl-ACP -> 14-methyl-trans-hexa-dec-2-enoyl-ACP + H2O  (cytosol)
   MetaNetX MNXR27655

50. 14-methyl-trans-hexa-dec-2-enoyl-ACPNAD+ oxidoreductase (A-specific) (EAR14M16x), EC 1.3.1.9
   14-methyl-trans-hexa-dec-2-enoyl-ACP + H+ + NADH -> 14-methyl-hexa-decanoyl-ACP + NAD+  (cytosol)
   Genes: S9S_RS05865
   MetaNetX MNXR27712

51. 10-methyl-trans-undec-2-enoyl-ACPNAD+ oxidoreductase (A-specific) (EAR10M11x), EC 1.3.1.9
   10-methyl-trans-undec-2-enoyl-ACP + H+ + NADH -> 10-methyl-undecanoyl-ACP + NAD+  (cytosol)
   Genes: S9S_RS05865
   MetaNetX MNXR27722

52. 10-methyl-undecanoyl-ACPmalonyl-[acyl-carrier-protein] C-acyltransferase (decarboxylating) (3OAS10M11), EC 2.3.1.41
   10-methyl-undecanoyl-ACP + H+ + Malonyl-[acyl-carrier protein] -> 12-methyl-3-oxo-tridecanoyl-ACP + acyl carrier protein + CO2  (cytosol)
   Genes: (S9S_RS05870 or S9S_RS17965) and S9S_RS17990
   MetaNetX MNXR47572

53. 12-methyl-3-oxo-tridecanoyl-ACPNADP+ oxidoreductase (3OAR12M13), EC 1.1.1.100
   12-methyl-3-oxo-tridecanoyl-ACP + H+ + NADPH <-> 12-methyl-3-hydroxy-tridecanoyl-ACP + NADP+  (cytosol)
   Genes: S9S_RS17970
   MetaNetX MNXR27700

54. 12-methyl-trans-tridec-2-enoyl-ACPNAD+ oxidoreductase (A-specific) (EAR12M13x), EC 1.3.1.9
   12-methyl-trans-tridec-2-enoyl-ACP + H+ + NADH -> 12-methyl-tridecanoyl-ACP + NAD+  (cytosol)
   Genes: S9S_RS05865
   MetaNetX MNXR27723

55. 12-methyl-tridecanoyl-ACPmalonyl-[acyl-carrier-protein] C-acyltransferase (decarboxylating) (3OAS12M13), EC 2.3.1.41
   12-methyl-tridecanoyl-ACP + H+ + Malonyl-[acyl-carrier protein] -> 14-methyl-3-oxo-pentadecanoyl-ACP + acyl carrier protein + CO2  (cytosol)
   Genes: (S9S_RS05870 or S9S_RS17965) and S9S_RS17990
   MetaNetX MNXR47573

56. 14-methyl-3-oxo-pentadecanoyl-ACPNADP+ oxidoreductase (3OAR14M15), EC 1.1.1.100
   14-methyl-3-oxo-pentadecanoyl-ACP + H+ + NADPH <-> 14-methyl-3-hydroxy-pentadecanoyl-ACP + NADP+  (cytosol)
   Genes: S9S_RS17970
   MetaNetX MNXR27704

57. 14-methyl-trans-pentadec-2-enoyl-ACPNAD+ oxidoreductase (A-specific) (EAR14M15x), EC 1.3.1.9
   14-methyl-trans-pentadec-2-enoyl-ACP + H+ + NADH -> 14-methyl-pentadecanoyl-ACP + NAD+  (cytosol)
   Genes: S9S_RS05865
   MetaNetX MNXR27724

58. 4-methyl-trans-pent-2-enoyl-ACPNAD+ oxidoreductase (A-specific) (EAR4M5x), EC 1.3.1.9
   4-methyl-trans-pent-2-enoyl-ACP + H+ + NADH -> 4-methyl-pentanoyl-ACP + NAD+  (cytosol)
   Genes: S9S_RS05865
   MetaNetX MNXR27719

59. 4-methyl-pentanoyl-ACPmalonyl-[acyl-carrier-protein] C-acyltransferase (decarboxylating) (3OAS4M5), EC 2.3.1.41
   4-methyl-pentanoyl-ACP + H+ + Malonyl-[acyl-carrier protein] -> 6-methyl-3-oxo-heptanoyl-ACP + acyl carrier protein + CO2  (cytosol)
   Genes: S9S_RS17990 and (S9S_RS17965 or S9S_RS05870)
   MetaNetX MNXR47569

60. 6-methyl-3-oxo-heptanoyl-ACPNADP+ oxidoreductase (3OAR6M7), EC 1.1.1.100
   6-methyl-3-oxo-heptanoyl-ACP + H+ + NADPH <-> 6-methyl-3-hydroxy-heptanoyl-ACP + NADP+  (cytosol)
   Genes: S9S_RS17970
   MetaNetX MNXR27688

61. 6-methyl-trans-hept-2-enoyl-ACPNAD+ oxidoreductase (A-specific) (EAR6M7x), EC 1.3.1.9
   6-methyl-trans-hept-2-enoyl-ACP + H+ + NADH -> 6-methyl-heptanoyl-ACP + NAD+  (cytosol)
   Genes: S9S_RS05865
   MetaNetX MNXR27720

62. 6-methyl-heptanoyl-ACPmalonyl-[acyl-carrier-protein] C-acyltransferase (decarboxylating) (3OAS6M7), EC 2.3.1.41
   6-methyl-heptanoyl-ACP + H+ + Malonyl-[acyl-carrier protein] -> 8-methyl-3-oxo-nonanoyl-ACP + acyl carrier protein + CO2  (cytosol)
   Genes: (S9S_RS17965 or S9S_RS05870) and S9S_RS17990
   MetaNetX MNXR47570

63. 8-methyl-3-oxo-nonanoyl-ACPNADP+ oxidoreductase (3OAR8M9), EC 1.1.1.100
   8-methyl-3-oxo-nonanoyl-ACP + H+ + NADPH <-> 8-methyl-3-hydroxy-nonanoyl-ACP + NADP+  (cytosol)
   Genes: S9S_RS17970
   MetaNetX MNXR27692

64. 8-methyl-trans-non-2-enoyl-ACPNAD+ oxidoreductase (A-specific) (EAR8M9x), EC 1.3.1.9
   8-methyl-trans-non-2-enoyl-ACP + H+ + NADH -> 8-methyl-nonanoyl-ACP + NAD+  (cytosol)
   Genes: S9S_RS05865
   MetaNetX MNXR27721

65. 8-methyl-nonanoyl-ACPmalonyl-[acyl-carrier-protein] C-acyltransferase (decarboxylating) (3OAS8M9), EC 2.3.1.41
   8-methyl-nonanoyl-ACP + H+ + Malonyl-[acyl-carrier protein] -> 10-methyl-3-oxo-undecanoyl-ACP + acyl carrier protein + CO2  (cytosol)
   Genes: (S9S_RS05870 or S9S_RS17965) and S9S_RS17990
   MetaNetX MNXR47571

66. 10-methyl-3-oxo-undecanoyl-ACPNADP+ oxidoreductase (3OAR10M11), EC 1.1.1.100
   10-methyl-3-oxo-undecanoyl-ACP + H+ + NADPH <-> 10-methyl-3-hydroxy-undecanoyl-ACP + NADP+  (cytosol)
   Genes: S9S_RS17970
   MetaNetX MNXR27696

67. Fatty-Acid- Coenzyme A Ligase (Tetradecanoate) (FACOAL140i), EC 6.2.1.3
   ATP + CoA + tetradecanoate (n-C14:0) -> AMP + Diphosphate + Tetradecanoyl-CoA (n-C14:0CoA)  (cytosol)
   Genes: S9S_RS06680

68. C160 Fatty Acid Activation (FACOAL160i), EC 6.2.1.3
   ATP + CoA + Hexadecanoate (n-C16:0) -> AMP + Palmitoyl-CoA (n-C16:0CoA) + Diphosphate  (cytosol)
   Genes: S9S_RS06680

69. Fatty-Acid- Coenzyme A Ligase (Hexadecenoate) (FACOAL161)
   ATP + CoA + Hexadecenoate (n-C16:1) <-> AMP + Hexadecenoyl-CoA (n-C16:1CoA) + Diphosphate  (cytosol)
   Genes: S9S_RS06680
   MetaNetX MNXR99156

70. C180 Fatty Acid Activation (FACOAL180i), EC 6.2.1.3
   ATP + CoA + octadecanoate (n-C18:0) -> AMP + Diphosphate + Stearoyl-CoA (n-C18:0CoA)  (cytosol)
   Genes: S9S_RS06680

71. C181 Fatty Acid Activation (FACOAL181i), EC 6.2.1.3
   ATP + CoA + octadecenoate (n-C18:1) -> AMP + Octadecenoyl-CoA (n-C18:1CoA) + Diphosphate  (cytosol)
   Genes: S9S_RS06680

72. fatty-acid--CoA ligase (ANTEISO15) (FACOALAI15), EC 6.2.1.3
   ATP + CoA + Fatty acid (Anteiso-C15:0) <-> fa4coa,Anteiso-C15:0 CoA Anteisopentadecanoyl-CoA + AMP + Diphosphate  (cytosol)
   Genes: S9S_RS06680
   MetaNetX MNXR27602

73. fatty-acid--CoA ligase (ANTEISO17) (FACOALAI17), EC 6.2.1.3
   ATP + CoA + Fatty acid (Anteiso-C17:0) <-> fa12coa,Anteiso-C17:0 CoA Anteisoheptadecanoyl-CoA + AMP + Diphosphate  (cytosol)
   Genes: S9S_RS06680
   MetaNetX MNXR27605

74. fatty-acid--CoA ligase (ISO14) (FACOALI14), EC 6.2.1.3
   ATP + CoA + Fatty acid (Iso-C14:0) <-> AMP + fa1coa,Iso-C14:0 CoA Isotetradecanoyl-CoA + Diphosphate  (cytosol)
   Genes: S9S_RS06680
   MetaNetX MNXR27601

75. fatty-acid--CoA ligase (ISO15) (FACOALI15), EC 6.2.1.3
   ATP + CoA + Fatty acid (Iso-C15:0) <-> AMP + fa3coa,Iso-C15:0 CoA Isopentadecanoyl-CoA + Diphosphate  (cytosol)
   Genes: S9S_RS06680
   MetaNetX MNXR27603

76. fatty-acid--CoA ligase (ISO16) (FACOALI16), EC 6.2.1.3
   ATP + CoA + Fatty acid (iso-C16:0) <-> AMP + fa6coa,Iso-C16:0 CoA Isohexadecanoyl-CoA + Diphosphate  (cytosol)
   Genes: S9S_RS06680
   MetaNetX MNXR27604

77. fatty-acid--CoA ligase (ISO17) (FACOALI17), EC 6.2.1.3
   ATP + CoA + Fatty acid (Iso-C17:0) <-> AMP + fa11coa, Iso-C17:0 CoA Isoheptadecanoyl-CoA + Diphosphate  (cytosol)
   Genes: S9S_RS06680
   MetaNetX MNXR27606

78. beta-ketoacyl-ACP synthase (KAS14), EC 2.3.1.41
   Acetyl-ACP + H+ + Malonyl-[acyl-carrier protein] -> acyl carrier protein + Acetoacetyl-ACP + CO2  (cytosol)
   Genes: S9S_RS17990 and (S9S_RS17965 or S9S_RS05870)
   MetaNetX MNXR83172

79. 3-oxoacyl-[acyl-carrier-protein] reductase (n-C4:0) (3OAR40), EC 1.1.1.100
   Acetoacetyl-ACP + H+ + NADPH <-> (3R)-3-Hydroxyacyl-[acyl-carrier protein] + NADP+  (cytosol)
   Genes: S9S_RS17970
   MetaNetX MNXR74285

80. 3-hydroxyacyl-[acyl-carrier-protein] dehydratase (n-C4:0) (3HAD40), EC 4.2.1.59
   (3R)-3-Hydroxyacyl-[acyl-carrier protein] -> But-2-enoyl-[acyl-carrier protein] + H2O  (cytosol)
   MetaNetX MNXR71008

81. enoyl-[acyl-carrier-protein] reductase (NADH) (n-C4:0) (EAR40x), EC 1.3.1.9
   But-2-enoyl-[acyl-carrier protein] + H+ + NADH -> Butyryl-ACP (n-C4:0ACP) + NAD+  (cytosol)
   Genes: S9S_RS05865

82. 3-oxoacyl-[acyl-carrier-protein] synthase (n-C6:0) (3OAS60), EC 2.3.1.41
   Butyryl-ACP (n-C4:0ACP) + H+ + Malonyl-[acyl-carrier protein] -> 3-Oxohexanoyl-[acyl-carrier protein] + acyl carrier protein + CO2  (cytosol)
   Genes: (S9S_RS05870 or S9S_RS17965) and S9S_RS17990
   MetaNetX MNXR81385

83. 3-oxoacyl-[acyl-carrier-protein] reductase (n-C6:0) (3OAR60), EC 1.1.1.100
   3-Oxohexanoyl-[acyl-carrier protein] + H+ + NADPH <-> (R)-3-Hydroxyhexanoyl-[acyl-carrier protein] + NADP+  (cytosol)
   Genes: S9S_RS17970
   MetaNetX MNXR68190

84. 3-hydroxyacyl-[acyl-carrier-protein] dehydratase (n-C6:0) (3HAD60), EC 4.2.1.59
   (R)-3-Hydroxyhexanoyl-[acyl-carrier protein] -> H2O + trans-Hex-2-enoyl-[acyl-carrier protein]  (cytosol)
   MetaNetX MNXR68177

85. enoyl-[acyl-carrier-protein] reductase (NADH) (n-C6:0) (EAR60x), EC 1.3.1.9
   H+ + NADH + trans-Hex-2-enoyl-[acyl-carrier protein] -> Hexanoyl-ACP (n-C6:0ACP) + NAD+  (cytosol)
   Genes: S9S_RS05865
   MetaNetX MNXR68780

86. 3-oxoacyl-[acyl-carrier-protein] synthase (n-C8:0) (3OAS80), EC 2.3.1.41
   H+ + Hexanoyl-ACP (n-C6:0ACP) + Malonyl-[acyl-carrier protein] -> 3-Oxooctanoyl-[acyl-carrier protein] + acyl carrier protein + CO2  (cytosol)
   Genes: S9S_RS17990 and (S9S_RS17965 or S9S_RS05870)
   MetaNetX MNXR81386

87. 3-oxoacyl-[acyl-carrier-protein] reductase (n-C8:0) (3OAR80), EC 1.1.1.100
   3-Oxooctanoyl-[acyl-carrier protein] + H+ + NADPH <-> (R)-3-Hydroxyoctanoyl-[acyl-carrier protein] + NADP+  (cytosol)
   Genes: S9S_RS17970
   MetaNetX MNXR68191

88. 3-hydroxyacyl-[acyl-carrier-protein] dehydratase (n-C8:0) (3HAD80), EC 4.2.1.59
   (R)-3-Hydroxyoctanoyl-[acyl-carrier protein] -> H2O + trans-Oct-2-enoyl-[acyl-carrier protein]  (cytosol)
   MetaNetX MNXR68178

89. enoyl-[acyl-carrier-protein] reductase (NADH) (n-C8:0) (EAR80x), EC 1.3.1.9
   H+ + NADH + trans-Oct-2-enoyl-[acyl-carrier protein] -> NAD+ + Octanoyl-ACP (n-C8:0ACP)  (cytosol)
   Genes: S9S_RS05865
   MetaNetX MNXR68782

90. 3-oxoacyl-[acyl-carrier-protein] synthase (n-C10:0) (3OAS100), EC 2.3.1.41
   H+ + Malonyl-[acyl-carrier protein] + Octanoyl-ACP (n-C8:0ACP) -> 3-Oxodecanoyl-[acyl-carrier protein] + acyl carrier protein + CO2  (cytosol)
   Genes: (S9S_RS17965 or S9S_RS05870) and S9S_RS17990
   MetaNetX MNXR81380

91. 3-oxoacyl-[acyl-carrier-protein] reductase (n-C10:0) (3OAR100), EC 1.1.1.100
   3-Oxodecanoyl-[acyl-carrier protein] + H+ + NADPH <-> (R)-3-Hydroxydecanoyl-[acyl-carrier protein] + NADP+  (cytosol)
   Genes: S9S_RS17970
   MetaNetX MNXR68183

92. 3-hydroxyacyl-[acyl-carrier-protein] dehydratase (n-C10:0) (3HAD100), EC 4.2.1.59
   (R)-3-Hydroxydecanoyl-[acyl-carrier protein] -> H2O + trans-Dec-2-enoyl-[acyl-carrier protein]  (cytosol)
   MetaNetX MNXR68167

93. enoyl-[acyl-carrier-protein] reductase (NADH) (n-C10:0) (EAR100x), EC 1.3.1.9
   H+ + NADH + trans-Dec-2-enoyl-[acyl-carrier protein] -> Decanoyl-ACP (n-C10:0ACP) + NAD+  (cytosol)
   Genes: S9S_RS05865
   MetaNetX MNXR68768

94. 3-oxoacyl-[acyl-carrier-protein] synthase (n-C12:0) (3OAS120), EC 2.3.1.41
   Decanoyl-ACP (n-C10:0ACP) + H+ + Malonyl-[acyl-carrier protein] -> 3-Oxododecanoyl-[acyl-carrier protein] + acyl carrier protein + CO2  (cytosol)
   Genes: (S9S_RS05870 or S9S_RS17965) and S9S_RS17990
   MetaNetX MNXR81381

95. 3-oxoacyl-[acyl-carrier-protein] reductase (n-C12:0) (3OAR120), EC 1.1.1.100
   3-Oxododecanoyl-[acyl-carrier protein] + H+ + NADPH <-> (R)-3-Hydroxydodecanoyl-[acyl-carrier protein] + NADP+  (cytosol)
   Genes: S9S_RS17970
   MetaNetX MNXR68184

96. 3-hydroxyacyl-[acyl-carrier-protein] dehydratase (n-C12:0) (3HAD120), EC 4.2.1.59
   (R)-3-Hydroxydodecanoyl-[acyl-carrier protein] -> H2O + trans-Dodec-2-enoyl-[acyl-carrier protein]  (cytosol)
   MetaNetX MNXR68168

97. enoyl-[acyl-carrier-protein] reductase (NADH) (n-C12:0) (EAR120x), EC 1.3.1.9
   H+ + NADH + trans-Dodec-2-enoyl-[acyl-carrier protein] -> Dodecanoyl-ACP (n-C12:0ACP) + NAD+  (cytosol)
   Genes: S9S_RS05865
   MetaNetX MNXR68770

98. 3-oxoacyl-[acyl-carrier-protein] synthase (n-C14:0) (3OAS140), EC 2.3.1.41
   Dodecanoyl-ACP (n-C12:0ACP) + H+ + Malonyl-[acyl-carrier protein] -> 3-Oxotetradecanoyl-[acyl-carrier protein] + acyl carrier protein + CO2  (cytosol)
   Genes: (S9S_RS05870 or S9S_RS17965) and S9S_RS17990
   MetaNetX MNXR81382

99. 3-oxoacyl-[acyl-carrier-protein] reductase (n-C14:0) (3OAR140), EC 1.1.1.100
   3-Oxotetradecanoyl-[acyl-carrier protein] + H+ + NADPH <-> (R)-3-Hydroxytetradecanoyl-[acyl-carrier protein] + NADP+  (cytosol)
   Genes: S9S_RS17970
   MetaNetX MNXR68185

100. 3-hydroxyacyl-[acyl-carrier-protein] dehydratase (n-C14:0) (3HAD140), EC 4.2.1.59
   (R)-3-Hydroxytetradecanoyl-[acyl-carrier protein] -> H2O + trans-Tetradec-2-enoyl-[acyl-carrier protein]  (cytosol)
   MetaNetX MNXR68170

101. enoyl-[acyl-carrier-protein] reductase (NADH) (n-C14:0) (EAR140x), EC 1.3.1.9
   H+ + NADH + trans-Tetradec-2-enoyl-[acyl-carrier protein] -> Myristoyl-ACP (n-C14:0ACP) + NAD+  (cytosol)
   Genes: S9S_RS05865
   MetaNetX MNXR68773

102. 3-oxoacyl-[acyl-carrier-protein] synthase (n-C16:0) (3OAS160), EC 2.3.1.41
   H+ + Malonyl-[acyl-carrier protein] + Myristoyl-ACP (n-C14:0ACP) -> 3-Oxohexadecanoyl-[acyl-carrier protein] + acyl carrier protein + CO2  (cytosol)
   Genes: S9S_RS17990 and (S9S_RS05870 or S9S_RS17965)
   MetaNetX MNXR81383

103. 3-oxoacyl-[acyl-carrier-protein] reductase (n-C16:0) (3OAR160), EC 1.1.1.100
   3-Oxohexadecanoyl-[acyl-carrier protein] + H+ + NADPH <-> R-3-hydroxypalmitoyl-[acyl-carrier protein] + NADP+  (cytosol)
   Genes: S9S_RS17970
   MetaNetX MNXR68186

104. 3-hydroxyacyl-[acyl-carrier-protein] dehydratase (n-C16:0) (3HAD160), EC 4.2.1.59
   R-3-hydroxypalmitoyl-[acyl-carrier protein] -> H2O + trans-Hexadec-2-enoyl-[acyl-carrier protein]  (cytosol)
   MetaNetX MNXR68172

105. enoyl-[acyl-carrier-protein] reductase (NADH) (n-C16:0) (EAR160x), EC 1.3.1.9
   H+ + NADH + trans-Hexadec-2-enoyl-[acyl-carrier protein] -> NAD+ + Palmitoyl-ACP (n-C16:0ACP)  (cytosol)
   Genes: S9S_RS05865
   MetaNetX MNXR74372

106. 3-oxoacyl-[acyl-carrier-protein] synthase (n-C18:0) (3OAS180), EC 2.3.1.41
   H+ + Malonyl-[acyl-carrier protein] + Palmitoyl-ACP (n-C16:0ACP) -> 3-Oxooctadecanoyl-[acyl-carrier protein] + acyl carrier protein + CO2  (cytosol)
   Genes: (S9S_RS05870 or S9S_RS17965) and S9S_RS17990
   MetaNetX MNXR79893

107. 3-oxoacyl-[acyl-carrier-protein] reductase (n-C18:0) (3OAR180), EC 1.1.1.100
   3-Oxooctadecanoyl-[acyl-carrier protein] + H+ + NADPH <-> (R)-3-Hydroxyoctadecanoyl-[acyl-carrier protein] + NADP+  (cytosol)
   Genes: S9S_RS17970
   MetaNetX MNXR27735

108. 3-hydroxyacyl-[acyl-carrier-protein] dehydratase (n-C18:0) (3HAD180), EC 4.2.1.59
   (R)-3-Hydroxyoctadecanoyl-[acyl-carrier protein] -> H2O + trans-octadec-2-enoyl-[acyl-carrier protein]  (cytosol)
   MetaNetX MNXR27736

109. enoyl-[acyl-carrier-protein] reductase (NADH) (n-C18:0) (EAR180x), EC 1.3.1.9
   H+ + NADH + trans-octadec-2-enoyl-[acyl-carrier protein] -> NAD+ + Octadecanoyl-ACP (n-C18:0ACP)  (cytosol)
   Genes: S9S_RS05865
   MetaNetX MNXR27738